Glycerolipid metabolism in Saccharomyces cerevisiae S288C
Subsystem of The Consensus Genome-Scale Metabolic Model of Yeast (hongzhonglu/digital_cell_course), a genome-scale metabolic model of Saccharomyces cerevisiae S288C. It holds 155 reactions and 25 genes.

reaction | equation | compartment | EC | gene rule | PMID
alcohol dehydrogenase (glycerol, NADP) | D-glyceraldehyde + H+ + NADPH -> glycerol + NADP(+) | cytoplasm | 1.1.1.-, 1.1.1.21 | YPR1 [YDR368W] or GRE3 [YHR104W] | 12210903
dihydroxyacetone kinase | ATP + glycerone -> ADP + dihydroxyacetone phosphate + H+ | cytoplasm | 2.7.1.28, 2.7.1.29 | DAK2 [YFL053W] or DAK1 [YML070W] | -
glycerol-3-phosphatase | glycerol 3-phosphate + H2O -> glycerol + phosphate | cytoplasm | 3.1.3.21 | GPP2 [YER062C] or GPP1 [YIL053W] | -
glycerol-3-phosphate acyltransferase (16:0), ER membrane | 2 H+ + palmitoyl-CoA + glycerol 3-phosphate -> coenzyme A + 1-acyl-sn-glycerol 3-phosphate (16:0) | endoplasmic reticulum membrane | 2.3.1.15, 2.3.1.42 | SCT1 [YBL011W] or GPT2 [YKR067W] | 22345606
1-acyl-sn-glycerol-3-phosphate acyltransferase (1-16:0, 2-16:1), ER membrane | palmitoleoyl-CoA(4-) + 1-acyl-sn-glycerol 3-phosphate (16:0) -> coenzyme A + phosphatidate (1-16:0, 2-16:1) | endoplasmic reticulum membrane | 2.3.1.23, 2.3.1.51 | ALE1 [YOR175C] | 22345606
glycerol-3-phosphate acyltransferase (16:1), ER membrane | 2 H+ + palmitoleoyl-CoA(4-) + glycerol 3-phosphate -> coenzyme A + 1-acyl-sn-glycerol 3-phosphate (16:1) | endoplasmic reticulum membrane | 2.3.1.15, 2.3.1.42 | SCT1 [YBL011W] or GPT2 [YKR067W] | 22345606
1-acyl-sn-glycerol-3-phosphate acyltransferase (1-16:1, 2-16:1), ER membrane | palmitoleoyl-CoA(4-) + 1-acyl-sn-glycerol 3-phosphate (16:1) -> coenzyme A + phosphatidate (1-16:1, 2-16:1) | endoplasmic reticulum membrane | 2.3.1.23, 2.3.1.51 | ALE1 [YOR175C] | 22345606
PA phosphatase (1-16:1, 2-16:1), ER membrane | H2O + phosphatidate (1-16:1, 2-16:1) -> 2 H+ + phosphate + diglyceride (1-16:1, 2-16:1) | endoplasmic reticulum membrane | 3.1.3.4 | PAH1 [YMR165C] | 22345606
diacylglycerol acyltransferase (1-16:1, 2-16:1, 3-16:0), ER membrane | palmitoyl-CoA + diglyceride (1-16:1, 2-16:1) -> coenzyme A + triglyceride (1-16:1, 2-16:1, 3-16:0) | endoplasmic reticulum membrane | 2.3.1.20, 2.3.1.22, 2.3.1.26 | ARE1 [YCR048W] or ARE2 [YNR019W] or DGA1 [YOR245C] | 22345606
diacylglycerol acyltransferase (1-16:1, 2-16:1, 3-16:1), ER membrane | palmitoleoyl-CoA(4-) + diglyceride (1-16:1, 2-16:1) -> coenzyme A + triglyceride (1-16:1, 2-16:1, 3-16:1) | endoplasmic reticulum membrane | 2.3.1.20, 2.3.1.22, 2.3.1.26 | ARE1 [YCR048W] or ARE2 [YNR019W] or DGA1 [YOR245C] | 22345606
diacylglycerol acyltransferase (1-16:1, 2-16:1, 3-18:0), ER membrane | stearoyl-CoA + diglyceride (1-16:1, 2-16:1) -> coenzyme A + triglyceride (1-16:1, 2-16:1, 3-18:0) | endoplasmic reticulum membrane | 2.3.1.20, 2.3.1.22, 2.3.1.26 | ARE1 [YCR048W] or ARE2 [YNR019W] or DGA1 [YOR245C] | 22345606
diacylglycerol acyltransferase (1-16:1, 2-16:1, 3-18:1), ER membrane | oleoyl-CoA + diglyceride (1-16:1, 2-16:1) -> coenzyme A + triglyceride (1-16:1, 2-16:1, 3-18:1) | endoplasmic reticulum membrane | 2.3.1.20, 2.3.1.22, 2.3.1.26 | ARE1 [YCR048W] or ARE2 [YNR019W] or DGA1 [YOR245C] | 22345606
glycerol-3-phosphate acyltransferase (18:0), ER membrane | 2 H+ + stearoyl-CoA + glycerol 3-phosphate -> coenzyme A + 1-acyl-sn-glycerol 3-phosphate (18:0) | endoplasmic reticulum membrane | 2.3.1.15, 2.3.1.42 | GPT2 [YKR067W] | 22345606
1-acyl-sn-glycerol-3-phosphate acyltransferase (1-18:0, 2-16:1), ER membrane | palmitoleoyl-CoA(4-) + 1-acyl-sn-glycerol 3-phosphate (18:0) -> coenzyme A + phosphatidate (1-18:0, 2-16:1) | endoplasmic reticulum membrane | 2.3.1.23, 2.3.1.51 | ALE1 [YOR175C] | 22345606
glycerol-3-phosphate acyltransferase (18:1), ER membrane | 2 H+ + oleoyl-CoA + glycerol 3-phosphate -> coenzyme A + 1-acyl-sn-glycerol 3-phosphate (18:1) | endoplasmic reticulum membrane | 2.3.1.15, 2.3.1.42 | GPT2 [YKR067W] | 22345606
dihydroxyacetone phosphate acyltransferase (16:0), ER membrane | 2 H+ + palmitoyl-CoA + dihydroxyacetone phosphate -> coenzyme A + acylglycerone phosphate (16:0) | endoplasmic reticulum membrane | 2.3.1.15, 2.3.1.42 | SCT1 [YBL011W] or GPT2 [YKR067W] | 22345606
dihydroxyacetone phosphate acyltransferase (16:1), ER membrane | 2 H+ + palmitoleoyl-CoA(4-) + dihydroxyacetone phosphate -> coenzyme A + acylglycerone phosphate (16:1) | endoplasmic reticulum membrane | 2.3.1.15, 2.3.1.42 | SCT1 [YBL011W] or GPT2 [YKR067W] | 22345606
dihydroxyacetone phosphate acyltransferase (18:0), ER membrane | 2 H+ + stearoyl-CoA + dihydroxyacetone phosphate -> coenzyme A + acylglycerone phosphate (18:0) | endoplasmic reticulum membrane | 2.3.1.15, 2.3.1.42 | GPT2 [YKR067W] | 22345606
dihydroxyacetone phosphate acyltransferase (18:1), ER membrane | 2 H+ + oleoyl-CoA + dihydroxyacetone phosphate -> coenzyme A + acylglycerone phosphate (18:1) | endoplasmic reticulum membrane | 2.3.1.15, 2.3.1.42 | GPT2 [YKR067W] | 22345606
glycerol-3-phosphate acyltransferase (16:0), lipid particle | glycerol 3-phosphate [lipid particle] + 2 H+ [endoplasmic reticulum membrane] + palmitoyl-CoA [lipid particle] -> coenzyme A [lipid particle] + 1-acyl-sn-glycerol 3-phosphate (16:0) [lipid particle] | several | 2.3.1.15, 2.3.1.42 | GPT2 [YKR067W] | 22345606
1-acyl-sn-glycerol-3-phosphate acyltransferase (1-16:0, 2-18:1), lipid particle | oleoyl-CoA + 1-acyl-sn-glycerol 3-phosphate (16:0) -> coenzyme A + phosphatidate (1-16:0, 2-18:1) | lipid particle | 2.3.1.51, 3.1.1.3 | SLC1 [YDL052C] or TGL4 [YKR089C] or TGL5 [YOR081C] | 22345606
glycerol-3-phosphate acyltransferase (16:1), lipid particle | glycerol 3-phosphate [lipid particle] + 2 H+ [endoplasmic reticulum membrane] + palmitoleoyl-CoA(4-) [lipid particle] -> coenzyme A [lipid particle] + 1-acyl-sn-glycerol 3-phosphate (16:1) [lipid particle] | several | 2.3.1.15, 2.3.1.42 | GPT2 [YKR067W] | 22345606
1-acyl-sn-glycerol-3-phosphate acyltransferase (1-16:1, 2-18:1), lipid particle | oleoyl-CoA + 1-acyl-sn-glycerol 3-phosphate (16:1) -> coenzyme A + phosphatidate (1-16:1, 2-18:1) | lipid particle | 2.3.1.51, 3.1.1.3 | SLC1 [YDL052C] or TGL4 [YKR089C] or TGL5 [YOR081C] | 22345606
glycerol-3-phosphate acyltransferase (18:0), lipid particle | glycerol 3-phosphate [lipid particle] + 2 H+ [endoplasmic reticulum membrane] + stearoyl-CoA [lipid particle] -> coenzyme A [lipid particle] + 1-acyl-sn-glycerol 3-phosphate (18:0) [lipid particle] | several | 2.3.1.15, 2.3.1.42 | GPT2 [YKR067W] | 22345606
1-acyl-sn-glycerol-3-phosphate acyltransferase (1-18:0, 2-18:1), lipid particle | oleoyl-CoA + 1-acyl-sn-glycerol 3-phosphate (18:0) -> coenzyme A + phosphatidate (1-18:0, 2-18:1) | lipid particle | 2.3.1.51, 3.1.1.3 | SLC1 [YDL052C] or TGL4 [YKR089C] or TGL5 [YOR081C] | 22345606
glycerol-3-phosphate acyltransferase (18:1), lipid particle | glycerol 3-phosphate [lipid particle] + 2 H+ [endoplasmic reticulum membrane] + oleoyl-CoA [lipid particle] -> coenzyme A [lipid particle] + 1-acyl-sn-glycerol 3-phosphate (18:1) [lipid particle] | several | 2.3.1.15, 2.3.1.42 | GPT2 [YKR067W] | 22345606
1-acyl-sn-glycerol-3-phosphate acyltransferase (1-18:1, 2-18:1), lipid particle | oleoyl-CoA + 1-acyl-sn-glycerol 3-phosphate (18:1) -> coenzyme A + phosphatidate (1-18:1, 2-18:1) | lipid particle | 2.3.1.51, 3.1.1.3 | SLC1 [YDL052C] or TGL4 [YKR089C] or TGL5 [YOR081C] | 22345606
dihydroxyacetone phosphate acyltransferase (16:0), lipid particle | dihydroxyacetone phosphate + 2 H+ + palmitoyl-CoA -> coenzyme A + acylglycerone phosphate (16:0) | lipid particle | 2.3.1.15, 2.3.1.42 | GPT2 [YKR067W] | 22345606
dihydroxyacetone phosphate acyltransferase (16:1), lipid particle | dihydroxyacetone phosphate + 2 H+ + palmitoleoyl-CoA(4-) -> coenzyme A + acylglycerone phosphate (16:1) | lipid particle | 2.3.1.15, 2.3.1.42 | GPT2 [YKR067W] | 22345606
dihydroxyacetone phosphate acyltransferase (18:0), lipid particle | dihydroxyacetone phosphate + 2 H+ + stearoyl-CoA -> coenzyme A + acylglycerone phosphate (18:0) | lipid particle | 2.3.1.15, 2.3.1.42 | GPT2 [YKR067W] | 22345606
dihydroxyacetone phosphate acyltransferase (18:1), lipid particle | dihydroxyacetone phosphate + 2 H+ + oleoyl-CoA -> coenzyme A + acylglycerone phosphate (18:1) | lipid particle | 2.3.1.15, 2.3.1.42 | GPT2 [YKR067W] | 22345606
diacylglycerol acyltransferase (1-16:0, 2-16:1, 3-16:0), ER membrane | palmitoyl-CoA + diglyceride (1-16:0, 2-16:1) -> coenzyme A + triglyceride (1-16:0, 2-16:1, 3-16:0) | endoplasmic reticulum membrane | 2.3.1.20, 2.3.1.22, 2.3.1.26 | ARE1 [YCR048W] or ARE2 [YNR019W] or DGA1 [YOR245C] | 22345606
diacylglycerol acyltransferase (1-16:0, 2-18:1, 3-16:0), ER membrane | palmitoyl-CoA + diglyceride (1-16:0, 2-18:1) -> coenzyme A + triglyceride (1-16:0, 2-18:1, 3-16:0) | endoplasmic reticulum membrane | 2.3.1.20, 2.3.1.22, 2.3.1.26 | ARE1 [YCR048W] or ARE2 [YNR019W] or DGA1 [YOR245C] | 22345606
diacylglycerol acyltransferase (1-16:1, 2-18:1, 3-16:0), ER membrane | palmitoyl-CoA + diglyceride (1-16:1, 2-18:1) -> coenzyme A + triglyceride (1-16:1, 2-18:1, 3-16:0) | endoplasmic reticulum membrane | 2.3.1.20, 2.3.1.22, 2.3.1.26 | ARE1 [YCR048W] or ARE2 [YNR019W] or DGA1 [YOR245C] | 22345606
diacylglycerol acyltransferase (1-18:0, 2-16:1, 3-16:0), ER membrane | palmitoyl-CoA + diglyceride (1-18:0, 2-16:1) -> coenzyme A + triglyceride (1-18:0, 2-16:1, 3-16:0) | endoplasmic reticulum membrane | 2.3.1.20, 2.3.1.22, 2.3.1.26 | ARE1 [YCR048W] or ARE2 [YNR019W] or DGA1 [YOR245C] | 22345606
diacylglycerol acyltransferase (1-18:0, 2-18:1, 3-16:0), ER membrane | palmitoyl-CoA + diglyceride (1-18:0, 2-18:1) -> coenzyme A + triglyceride (1-18:0, 2-18:1, 3-16:0) | endoplasmic reticulum membrane | 2.3.1.20, 2.3.1.22, 2.3.1.26 | ARE1 [YCR048W] or ARE2 [YNR019W] or DGA1 [YOR245C] | 22345606
diacylglycerol acyltransferase (1-18:1, 2-16:1, 3-16:0), ER membrane | palmitoyl-CoA + diglyceride (1-18:1, 2-16:1) -> coenzyme A + triglyceride (1-18:1, 2-16:1, 3-16:0) | endoplasmic reticulum membrane | 2.3.1.20, 2.3.1.22, 2.3.1.26 | ARE1 [YCR048W] or ARE2 [YNR019W] or DGA1 [YOR245C] | 22345606
diacylglycerol acyltransferase (1-18:1, 2-18:1, 3-16:0), ER membrane | palmitoyl-CoA + diglyceride (1-18:1, 2-18:1) -> coenzyme A + triglyceride (1-18:1, 2-18:1, 3-16:0) | endoplasmic reticulum membrane | 2.3.1.20, 2.3.1.22, 2.3.1.26 | ARE1 [YCR048W] or ARE2 [YNR019W] or DGA1 [YOR245C] | 22345606
diacylglycerol acyltransferase (1-16:0, 2-16:1, 3-16:1), ER membrane | palmitoleoyl-CoA(4-) + diglyceride (1-16:0, 2-16:1) -> coenzyme A + triglyceride (1-16:0, 2-16:1, 3-16:1) | endoplasmic reticulum membrane | 2.3.1.20, 2.3.1.22, 2.3.1.26 | ARE1 [YCR048W] or ARE2 [YNR019W] or DGA1 [YOR245C] | 22345606
diacylglycerol acyltransferase (1-16:0, 2-18:1, 3-16:1), ER membrane | palmitoleoyl-CoA(4-) + diglyceride (1-16:0, 2-18:1) -> coenzyme A + triglyceride (1-16:0, 2-18:1, 3-16:1) | endoplasmic reticulum membrane | 2.3.1.20, 2.3.1.22, 2.3.1.26 | ARE1 [YCR048W] or ARE2 [YNR019W] or DGA1 [YOR245C] | 22345606
diacylglycerol acyltransferase (1-16:1, 2-18:1, 3-16:1), ER membrane | palmitoleoyl-CoA(4-) + diglyceride (1-16:1, 2-18:1) -> coenzyme A + triglyceride (1-16:1, 2-18:1, 3-16:1) | endoplasmic reticulum membrane | 2.3.1.20, 2.3.1.22, 2.3.1.26 | ARE1 [YCR048W] or ARE2 [YNR019W] or DGA1 [YOR245C] | 22345606
diacylglycerol acyltransferase (1-18:0, 2-16:1, 3-16:1), ER membrane | palmitoleoyl-CoA(4-) + diglyceride (1-18:0, 2-16:1) -> coenzyme A + triglyceride (1-18:0, 2-16:1, 3-16:1) | endoplasmic reticulum membrane | 2.3.1.20, 2.3.1.22, 2.3.1.26 | ARE1 [YCR048W] or ARE2 [YNR019W] or DGA1 [YOR245C] | 22345606
diacylglycerol acyltransferase (1-18:0, 2-18:1, 3-16:1), ER membrane | palmitoleoyl-CoA(4-) + diglyceride (1-18:0, 2-18:1) -> coenzyme A + triglyceride (1-18:0, 2-18:1, 3-16:1) | endoplasmic reticulum membrane | 2.3.1.20, 2.3.1.22, 2.3.1.26 | ARE1 [YCR048W] or ARE2 [YNR019W] or DGA1 [YOR245C] | 22345606
diacylglycerol acyltransferase (1-18:1, 2-16:1, 3-16:1), ER membrane | palmitoleoyl-CoA(4-) + diglyceride (1-18:1, 2-16:1) -> coenzyme A + triglyceride (1-18:1, 2-16:1, 3-16:1) | endoplasmic reticulum membrane | 2.3.1.20, 2.3.1.22, 2.3.1.26 | ARE1 [YCR048W] or ARE2 [YNR019W] or DGA1 [YOR245C] | 22345606
diacylglycerol acyltransferase (1-18:1, 2-18:1, 3-16:1), ER membrane | palmitoleoyl-CoA(4-) + diglyceride (1-18:1, 2-18:1) -> coenzyme A + triglyceride (1-18:1, 2-18:1, 3-16:1) | endoplasmic reticulum membrane | 2.3.1.20, 2.3.1.22, 2.3.1.26 | ARE1 [YCR048W] or ARE2 [YNR019W] or DGA1 [YOR245C] | 22345606
diacylglycerol acyltransferase (1-16:0, 2-16:1, 3-18:0), ER membrane | stearoyl-CoA + diglyceride (1-16:0, 2-16:1) -> coenzyme A + triglyceride (1-16:0, 2-16:1, 3-18:0) | endoplasmic reticulum membrane | 2.3.1.20, 2.3.1.22, 2.3.1.26 | ARE1 [YCR048W] or ARE2 [YNR019W] or DGA1 [YOR245C] | 22345606
diacylglycerol acyltransferase (1-16:0, 2-18:1, 3-18:0), ER membrane | stearoyl-CoA + diglyceride (1-16:0, 2-18:1) -> coenzyme A + triglyceride (1-16:0, 2-18:1, 3-18:0) | endoplasmic reticulum membrane | 2.3.1.20, 2.3.1.22, 2.3.1.26 | ARE1 [YCR048W] or ARE2 [YNR019W] or DGA1 [YOR245C] | 22345606
diacylglycerol acyltransferase (1-16:1, 2-18:1, 3-18:0), ER membrane | stearoyl-CoA + diglyceride (1-16:1, 2-18:1) -> coenzyme A + triglyceride (1-16:1, 2-18:1, 3-18:0) | endoplasmic reticulum membrane | 2.3.1.20, 2.3.1.22, 2.3.1.26 | ARE1 [YCR048W] or ARE2 [YNR019W] or DGA1 [YOR245C] | 22345606
diacylglycerol acyltransferase (1-18:0, 2-16:1, 3-18:0), ER membrane | stearoyl-CoA + diglyceride (1-18:0, 2-16:1) -> coenzyme A + triglyceride (1-18:0, 2-16:1, 3-18:0) | endoplasmic reticulum membrane | 2.3.1.20, 2.3.1.22, 2.3.1.26 | ARE1 [YCR048W] or ARE2 [YNR019W] or DGA1 [YOR245C] | 22345606
diacylglycerol acyltransferase (1-18:0, 2-18:1, 3-18:0), ER membrane | stearoyl-CoA + diglyceride (1-18:0, 2-18:1) -> coenzyme A + triglyceride (1-18:0, 2-18:1, 3-18:0) | endoplasmic reticulum membrane | 2.3.1.20, 2.3.1.22, 2.3.1.26 | ARE1 [YCR048W] or ARE2 [YNR019W] or DGA1 [YOR245C] | 22345606
diacylglycerol acyltransferase (1-18:1, 2-16:1, 3-18:0), ER membrane | stearoyl-CoA + diglyceride (1-18:1, 2-16:1) -> coenzyme A + triglyceride (1-18:1, 2-16:1, 3-18:0) | endoplasmic reticulum membrane | 2.3.1.20, 2.3.1.22, 2.3.1.26 | ARE1 [YCR048W] or ARE2 [YNR019W] or DGA1 [YOR245C] | 22345606
diacylglycerol acyltransferase (1-18:1, 2-18:1, 3-18:0), ER membrane | stearoyl-CoA + diglyceride (1-18:1, 2-18:1) -> coenzyme A + triglyceride (1-18:1, 2-18:1, 3-18:0) | endoplasmic reticulum membrane | 2.3.1.20, 2.3.1.22, 2.3.1.26 | ARE1 [YCR048W] or ARE2 [YNR019W] or DGA1 [YOR245C] | 22345606
diacylglycerol acyltransferase (1-16:0, 2-16:1, 3-18:1), ER membrane | oleoyl-CoA + diglyceride (1-16:0, 2-16:1) -> coenzyme A + triglyceride (1-16:0, 2-16:1, 3-18:1) | endoplasmic reticulum membrane | 2.3.1.20, 2.3.1.22, 2.3.1.26 | ARE1 [YCR048W] or ARE2 [YNR019W] or DGA1 [YOR245C] | 22345606
diacylglycerol acyltransferase (1-16:0, 2-18:1, 3-18:1), ER membrane | oleoyl-CoA + diglyceride (1-16:0, 2-18:1) -> coenzyme A + triglyceride (1-16:0, 2-18:1, 3-18:1) | endoplasmic reticulum membrane | 2.3.1.20, 2.3.1.22, 2.3.1.26 | ARE1 [YCR048W] or ARE2 [YNR019W] or DGA1 [YOR245C] | 22345606
diacylglycerol acyltransferase (1-16:1, 2-18:1, 3-18:1), ER membrane | oleoyl-CoA + diglyceride (1-16:1, 2-18:1) -> coenzyme A + triglyceride (1-16:1, 2-18:1, 3-18:1) | endoplasmic reticulum membrane | 2.3.1.20, 2.3.1.22, 2.3.1.26 | ARE1 [YCR048W] or ARE2 [YNR019W] or DGA1 [YOR245C] | 22345606
diacylglycerol acyltransferase (1-18:0, 2-16:1, 3-18:1), ER membrane | oleoyl-CoA + diglyceride (1-18:0, 2-16:1) -> coenzyme A + triglyceride (1-18:0, 2-16:1, 3-18:1) | endoplasmic reticulum membrane | 2.3.1.20, 2.3.1.22, 2.3.1.26 | ARE1 [YCR048W] or ARE2 [YNR019W] or DGA1 [YOR245C] | 22345606
diacylglycerol acyltransferase (1-18:0, 2-18:1, 3-18:1), ER membrane | oleoyl-CoA + diglyceride (1-18:0, 2-18:1) -> coenzyme A + triglyceride (1-18:0, 2-18:1, 3-18:1) | endoplasmic reticulum membrane | 2.3.1.20, 2.3.1.22, 2.3.1.26 | ARE1 [YCR048W] or ARE2 [YNR019W] or DGA1 [YOR245C] | 22345606
diacylglycerol acyltransferase (1-18:1, 2-16:1, 3-18:1), ER membrane | oleoyl-CoA + diglyceride (1-18:1, 2-16:1) -> coenzyme A + triglyceride (1-18:1, 2-16:1, 3-18:1) | endoplasmic reticulum membrane | 2.3.1.20, 2.3.1.22, 2.3.1.26 | ARE1 [YCR048W] or ARE2 [YNR019W] or DGA1 [YOR245C] | 22345606
diacylglycerol acyltransferase (1-18:1, 2-18:1, 3-18:1), ER membrane | oleoyl-CoA + diglyceride (1-18:1, 2-18:1) -> coenzyme A + triglyceride (1-18:1, 2-18:1, 3-18:1) | endoplasmic reticulum membrane | 2.3.1.20, 2.3.1.22, 2.3.1.26 | ARE1 [YCR048W] or ARE2 [YNR019W] or DGA1 [YOR245C] | 22345606
lysoPA phosphatase (16:0), cytoplasm | H2O + 1-acyl-sn-glycerol 3-phosphate (16:0) -> 2 H+ + phosphate + 1-monoglyceride (16:0) | cytoplasm | - | PHM8 [YER037W] | 22345606
lysoPA phosphatase (16:1), cytoplasm | H2O + 1-acyl-sn-glycerol 3-phosphate (16:1) -> 2 H+ + phosphate + 1-monoglyceride (16:1) | cytoplasm | - | PHM8 [YER037W] | 22345606
lysoPA phosphatase (18:0), cytoplasm | H2O + 1-acyl-sn-glycerol 3-phosphate (18:0) -> 2 H+ + phosphate + 1-monoglyceride (18:0) | cytoplasm | - | PHM8 [YER037W] | 22345606
lysoPA phosphatase (18:1), cytoplasm | H2O + 1-acyl-sn-glycerol 3-phosphate (18:1) -> 2 H+ + phosphate + 1-monoglyceride (18:1) | cytoplasm | - | PHM8 [YER037W] | 22345606
lysoPA phosphatase (16:0), vacuolar membrane | H2O + 1-acyl-sn-glycerol 3-phosphate (16:0) -> phosphate + 2 H+ + 1-monoglyceride (16:0) | vacuolar membrane | 3.1.3.4, 3.1.3.81 | DPP1 [YDR284C] | 22345606
lysoPA phosphatase (16:1), vacuolar membrane | H2O + 1-acyl-sn-glycerol 3-phosphate (16:1) -> phosphate + 2 H+ + 1-monoglyceride (16:1) | vacuolar membrane | 3.1.3.4, 3.1.3.81 | DPP1 [YDR284C] | 22345606
lysoPA phosphatase (18:0), vacuolar membrane | H2O + 1-acyl-sn-glycerol 3-phosphate (18:0) -> phosphate + 2 H+ + 1-monoglyceride (18:0) | vacuolar membrane | 3.1.3.4, 3.1.3.81 | DPP1 [YDR284C] | 22345606
lysoPA phosphatase (18:1), vacuolar membrane | H2O + 1-acyl-sn-glycerol 3-phosphate (18:1) -> phosphate + 2 H+ + 1-monoglyceride (18:1) | vacuolar membrane | 3.1.3.4, 3.1.3.81 | DPP1 [YDR284C] | 22345606
TAG lipase (1-16:0, 2-16:1, 3-16:0), lipid particle | triglyceride (1-16:0, 2-16:1, 3-16:0) + H2O -> H+ + palmitate + diglyceride (1-16:0, 2-16:1) | lipid particle | 3.1.1.-, 3.1.1.3 | LDH1 [YBR204C] or TGL4 [YKR089C] or TGL3 [YMR313C] or TGL5 [YOR081C] or ATG15 [YCR068W] | 22345606
TAG lipase (1-16:0, 2-16:1, 3-16:1), lipid particle | triglyceride (1-16:0, 2-16:1, 3-16:1) + H2O -> H+ + palmitoleate + diglyceride (1-16:0, 2-16:1) | lipid particle | 3.1.1.-, 3.1.1.3 | LDH1 [YBR204C] or TGL4 [YKR089C] or TGL3 [YMR313C] or TGL5 [YOR081C] | 22345606
TAG lipase (1-16:0, 2-16:1, 3-18:0), lipid particle | triglyceride (1-16:0, 2-16:1, 3-18:0) + H2O -> H+ + stearate + diglyceride (1-16:0, 2-16:1) | lipid particle | 3.1.1.-, 3.1.1.3 | LDH1 [YBR204C] or TGL4 [YKR089C] or TGL3 [YMR313C] or TGL5 [YOR081C] | 22345606
TAG lipase (1-16:0, 2-16:1, 3-18:1), lipid particle | triglyceride (1-16:0, 2-16:1, 3-18:1) + H2O -> H+ + oleate + diglyceride (1-16:0, 2-16:1) | lipid particle | 3.1.1.-, 3.1.1.3 | LDH1 [YBR204C] or TGL4 [YKR089C] or TGL3 [YMR313C] or TGL5 [YOR081C] | 22345606
TAG lipase (1-16:1, 2-16:1, 3-16:0), lipid particle | triglyceride (1-16:1, 2-16:1, 3-16:0) + H2O -> H+ + palmitate + diglyceride (1-16:1, 2-16:1) | lipid particle | 3.1.1.-, 3.1.1.3 | LDH1 [YBR204C] or TGL4 [YKR089C] or TGL3 [YMR313C] or TGL5 [YOR081C] | 22345606
TAG lipase (1-16:1, 2-16:1, 3-16:1), lipid particle | triglyceride (1-16:1, 2-16:1, 3-16:1) + H2O -> H+ + palmitoleate + diglyceride (1-16:1, 2-16:1) | lipid particle | 3.1.1.-, 3.1.1.3 | LDH1 [YBR204C] or TGL4 [YKR089C] or TGL3 [YMR313C] or TGL5 [YOR081C] | 22345606
TAG lipase (1-16:1, 2-16:1, 3-18:0), lipid particle | triglyceride (1-16:1, 2-16:1, 3-18:0) + H2O -> H+ + stearate + diglyceride (1-16:1, 2-16:1) | lipid particle | 3.1.1.-, 3.1.1.3 | LDH1 [YBR204C] or TGL4 [YKR089C] or TGL3 [YMR313C] or TGL5 [YOR081C] | 22345606
TAG lipase (1-16:1, 2-16:1, 3-18:1), lipid particle | triglyceride (1-16:1, 2-16:1, 3-18:1) + H2O -> H+ + oleate + diglyceride (1-16:1, 2-16:1) | lipid particle | 3.1.1.-, 3.1.1.3 | LDH1 [YBR204C] or TGL4 [YKR089C] or TGL3 [YMR313C] or TGL5 [YOR081C] | 22345606
TAG lipase (1-18:0, 2-16:1, 3-16:0), lipid particle | triglyceride (1-18:0, 2-16:1, 3-16:0) + H2O -> H+ + palmitate + diglyceride (1-18:0, 2-16:1) | lipid particle | 3.1.1.-, 3.1.1.3 | LDH1 [YBR204C] or TGL4 [YKR089C] or TGL3 [YMR313C] or TGL5 [YOR081C] | 22345606
TAG lipase (1-18:0, 2-16:1, 3-16:1), lipid particle | triglyceride (1-18:0, 2-16:1, 3-16:1) + H2O -> H+ + palmitoleate + diglyceride (1-18:0, 2-16:1) | lipid particle | 3.1.1.-, 3.1.1.3 | LDH1 [YBR204C] or TGL4 [YKR089C] or TGL3 [YMR313C] or TGL5 [YOR081C] | 22345606
TAG lipase (1-18:0, 2-16:1, 3-18:0), lipid particle | triglyceride (1-18:0, 2-16:1, 3-18:0) + H2O -> H+ + stearate + diglyceride (1-18:0, 2-16:1) | lipid particle | 3.1.1.-, 3.1.1.3 | LDH1 [YBR204C] or TGL4 [YKR089C] or TGL3 [YMR313C] or TGL5 [YOR081C] | 22345606
TAG lipase (1-18:0, 2-16:1, 3-18:1), lipid particle | triglyceride (1-18:0, 2-16:1, 3-18:1) + H2O -> H+ + oleate + diglyceride (1-18:0, 2-16:1) | lipid particle | 3.1.1.-, 3.1.1.3 | LDH1 [YBR204C] or TGL4 [YKR089C] or TGL3 [YMR313C] or TGL5 [YOR081C] | 22345606
TAG lipase (1-18:1, 2-16:1, 3-16:0), lipid particle | triglyceride (1-18:1, 2-16:1, 3-16:0) + H2O -> H+ + palmitate + diglyceride (1-18:1, 2-16:1) | lipid particle | 3.1.1.-, 3.1.1.3 | LDH1 [YBR204C] or TGL4 [YKR089C] or TGL3 [YMR313C] or TGL5 [YOR081C] | 22345606
TAG lipase (1-18:1, 2-16:1, 3-16:1), lipid particle | triglyceride (1-18:1, 2-16:1, 3-16:1) + H2O -> H+ + palmitoleate + diglyceride (1-18:1, 2-16:1) | lipid particle | 3.1.1.-, 3.1.1.3 | LDH1 [YBR204C] or TGL4 [YKR089C] or TGL3 [YMR313C] or TGL5 [YOR081C] | 22345606
TAG lipase (1-18:1, 2-16:1, 3-18:0), lipid particle | triglyceride (1-18:1, 2-16:1, 3-18:0) + H2O -> H+ + stearate + diglyceride (1-18:1, 2-16:1) | lipid particle | 3.1.1.-, 3.1.1.3 | LDH1 [YBR204C] or TGL4 [YKR089C] or TGL3 [YMR313C] or TGL5 [YOR081C] | 22345606
TAG lipase (1-18:1, 2-16:1, 3-18:1), lipid particle | triglyceride (1-18:1, 2-16:1, 3-18:1) + H2O -> H+ + oleate + diglyceride (1-18:1, 2-16:1) | lipid particle | 3.1.1.-, 3.1.1.3 | LDH1 [YBR204C] or TGL4 [YKR089C] or TGL3 [YMR313C] or TGL5 [YOR081C] | 22345606
TAG lipase (1-16:0, 2-18:1, 3-16:0), lipid particle | triglyceride (1-16:0, 2-18:1, 3-16:0) + H2O -> H+ + palmitate + diglyceride (1-16:0, 2-18:1) | lipid particle | 3.1.1.-, 3.1.1.3 | LDH1 [YBR204C] or TGL4 [YKR089C] or TGL3 [YMR313C] or TGL5 [YOR081C] | 22345606
TAG lipase (1-16:0, 2-18:1, 3-16:1), lipid particle | triglyceride (1-16:0, 2-18:1, 3-16:1) + H2O -> H+ + palmitoleate + diglyceride (1-16:0, 2-18:1) | lipid particle | 3.1.1.-, 3.1.1.3 | LDH1 [YBR204C] or TGL4 [YKR089C] or TGL3 [YMR313C] or TGL5 [YOR081C] | 22345606
TAG lipase (1-16:0, 2-18:1, 3-18:0), lipid particle | triglyceride (1-16:0, 2-18:1, 3-18:0) + H2O -> H+ + stearate + diglyceride (1-16:0, 2-18:1) | lipid particle | 3.1.1.-, 3.1.1.3 | LDH1 [YBR204C] or TGL4 [YKR089C] or TGL3 [YMR313C] or TGL5 [YOR081C] | 22345606
TAG lipase (1-16:0, 2-18:1, 3-18:1), lipid particle | triglyceride (1-16:0, 2-18:1, 3-18:1) + H2O -> H+ + oleate + diglyceride (1-16:0, 2-18:1) | lipid particle | 3.1.1.-, 3.1.1.3 | LDH1 [YBR204C] or TGL4 [YKR089C] or TGL3 [YMR313C] or TGL5 [YOR081C] | 22345606
TAG lipase (1-16:1, 2-18:1, 3-16:0), lipid particle | triglyceride (1-16:1, 2-18:1, 3-16:0) + H2O -> H+ + palmitate + diglyceride (1-16:1, 2-18:1) | lipid particle | 3.1.1.-, 3.1.1.3 | LDH1 [YBR204C] or TGL4 [YKR089C] or TGL3 [YMR313C] or TGL5 [YOR081C] | 22345606
TAG lipase (1-16:1, 2-18:1, 3-16:1), lipid particle | triglyceride (1-16:1, 2-18:1, 3-16:1) + H2O -> H+ + palmitoleate + diglyceride (1-16:1, 2-18:1) | lipid particle | 3.1.1.-, 3.1.1.3 | LDH1 [YBR204C] or TGL4 [YKR089C] or TGL3 [YMR313C] or TGL5 [YOR081C] | 22345606
TAG lipase (1-16:1, 2-18:1, 3-18:0), lipid particle | triglyceride (1-16:1, 2-18:1, 3-18:0) + H2O -> H+ + stearate + diglyceride (1-16:1, 2-18:1) | lipid particle | 3.1.1.-, 3.1.1.3 | LDH1 [YBR204C] or TGL4 [YKR089C] or TGL3 [YMR313C] or TGL5 [YOR081C] | 22345606
TAG lipase (1-16:1, 2-18:1, 3-18:1), lipid particle | triglyceride (1-16:1, 2-18:1, 3-18:1) + H2O -> H+ + oleate + diglyceride (1-16:1, 2-18:1) | lipid particle | 3.1.1.-, 3.1.1.3 | LDH1 [YBR204C] or TGL4 [YKR089C] or TGL3 [YMR313C] or TGL5 [YOR081C] | 22345606
TAG lipase (1-18:0, 2-18:1, 3-16:0), lipid particle | triglyceride (1-18:0, 2-18:1, 3-16:0) + H2O -> H+ + palmitate + diglyceride (1-18:0, 2-18:1) | lipid particle | 3.1.1.-, 3.1.1.3 | LDH1 [YBR204C] or TGL4 [YKR089C] or TGL3 [YMR313C] or TGL5 [YOR081C] | 22345606
TAG lipase (1-18:0, 2-18:1, 3-16:1), lipid particle | triglyceride (1-18:0, 2-18:1, 3-16:1) + H2O -> H+ + palmitoleate + diglyceride (1-18:0, 2-18:1) | lipid particle | 3.1.1.-, 3.1.1.3 | LDH1 [YBR204C] or TGL4 [YKR089C] or TGL3 [YMR313C] or TGL5 [YOR081C] | 22345606
TAG lipase (1-18:0, 2-18:1, 3-18:0), lipid particle | triglyceride (1-18:0, 2-18:1, 3-18:0) + H2O -> H+ + stearate + diglyceride (1-18:0, 2-18:1) | lipid particle | 3.1.1.-, 3.1.1.3 | LDH1 [YBR204C] or TGL4 [YKR089C] or TGL3 [YMR313C] or TGL5 [YOR081C] | 22345606
TAG lipase (1-18:0, 2-18:1, 3-18:1), lipid particle | triglyceride (1-18:0, 2-18:1, 3-18:1) + H2O -> H+ + oleate + diglyceride (1-18:0, 2-18:1) | lipid particle | 3.1.1.-, 3.1.1.3 | LDH1 [YBR204C] or TGL4 [YKR089C] or TGL3 [YMR313C] or TGL5 [YOR081C] | 22345606
TAG lipase (1-18:1, 2-18:1, 3-16:0), lipid particle | triglyceride (1-18:1, 2-18:1, 3-16:0) + H2O -> H+ + palmitate + diglyceride (1-18:1, 2-18:1) | lipid particle | 3.1.1.-, 3.1.1.3 | LDH1 [YBR204C] or TGL4 [YKR089C] or TGL3 [YMR313C] or TGL5 [YOR081C] | 22345606
TAG lipase (1-18:1, 2-18:1, 3-16:1), lipid particle | triglyceride (1-18:1, 2-18:1, 3-16:1) + H2O -> H+ + palmitoleate + diglyceride (1-18:1, 2-18:1) | lipid particle | 3.1.1.-, 3.1.1.3 | LDH1 [YBR204C] or TGL4 [YKR089C] or TGL3 [YMR313C] or TGL5 [YOR081C] | 22345606
TAG lipase (1-18:1, 2-18:1, 3-18:0), lipid particle | triglyceride (1-18:1, 2-18:1, 3-18:0) + H2O -> H+ + stearate + diglyceride (1-18:1, 2-18:1) | lipid particle | 3.1.1.-, 3.1.1.3 | LDH1 [YBR204C] or TGL4 [YKR089C] or TGL3 [YMR313C] or TGL5 [YOR081C] | 22345606
TAG lipase (1-18:1, 2-18:1, 3-18:1), lipid particle | triglyceride (1-18:1, 2-18:1, 3-18:1) + H2O -> H+ + oleate + diglyceride (1-18:1, 2-18:1) | lipid particle | 3.1.1.-, 3.1.1.3 | LDH1 [YBR204C] or TGL4 [YKR089C] or TGL3 [YMR313C] or TGL5 [YOR081C] | 22345606
MAG lipase (1-16:0), lipid particle | H2O + 1-monoglyceride (16:0) -> H+ + palmitate + glycerol | lipid particle | 3.1.1.23 | YJU3 [YKL094W] | 22345606
MAG lipase (1-16:1), lipid particle | H2O + 1-monoglyceride (16:1) -> H+ + palmitoleate + glycerol | lipid particle | 3.1.1.23 | YJU3 [YKL094W] | 22345606
MAG lipase (1-18:0), lipid particle | H2O + 1-monoglyceride (18:0) -> H+ + stearate + glycerol | lipid particle | 3.1.1.23 | YJU3 [YKL094W] | 22345606
MAG lipase (1-18:1), lipid particle | H2O + 1-monoglyceride (18:1) -> H+ + oleate + glycerol | lipid particle | 3.1.1.23 | YJU3 [YKL094W] | 22345606
PC phospholipase A2 (1-16:0, 2-16:1), lipid particle | H2O + phosphatidylcholine (1-16:0, 2-16:1) -> H+ + palmitoleate + 1-acylglycerophosphocholine (16:0) | lipid particle | 3.1.1.3 | TGL4 [YKR089C] | 22345606
PC phospholipase A2 (1-16:1, 2-16:1), lipid particle | H2O + phosphatidylcholine (1-16:1, 2-16:1) -> H+ + palmitoleate + 1-acylglycerophosphocholine (16:1) | lipid particle | 3.1.1.3 | TGL4 [YKR089C] | 22345606
PC phospholipase A2 (1-18:0, 2-16:1), lipid particle | H2O + phosphatidylcholine (1-18:0, 2-16:1) -> H+ + palmitoleate + 1-acylglycerophosphocholine (18:0) | lipid particle | 3.1.1.3 | TGL4 [YKR089C] | 22345606
PC phospholipase A2 (1-18:1, 2-16:1), lipid particle | H2O + phosphatidylcholine (1-18:1, 2-16:1) -> H+ + palmitoleate + 1-acylglycerophosphocholine (18:1) | lipid particle | 3.1.1.3 | TGL4 [YKR089C] | 22345606
PC phospholipase A2 (1-16:0, 2-18:1), lipid particle | H2O + phosphatidylcholine (1-16:0, 2-18:1) -> H+ + oleate + 1-acylglycerophosphocholine (16:0) | lipid particle | 3.1.1.3 | TGL4 [YKR089C] | 22345606
PC phospholipase A2 (1-16:1, 2-18:1), lipid particle | H2O + phosphatidylcholine (1-16:1, 2-18:1) -> H+ + oleate + 1-acylglycerophosphocholine (16:1) | lipid particle | 3.1.1.3 | TGL4 [YKR089C] | 22345606
PC phospholipase A2 (1-18:0, 2-18:1), lipid particle | H2O + phosphatidylcholine (1-18:0, 2-18:1) -> H+ + oleate + 1-acylglycerophosphocholine (18:0) | lipid particle | 3.1.1.3 | TGL4 [YKR089C] | 22345606
PC phospholipase A2 (1-18:1, 2-18:1), lipid particle | H2O + phosphatidylcholine (1-18:1, 2-18:1) -> H+ + oleate + 1-acylglycerophosphocholine (18:1) | lipid particle | 3.1.1.3 | TGL4 [YKR089C] | 22345606
PE phospholipase A2 (1-16:0, 2-16:1), lipid particle | H2O + phosphatidylethanolamine (1-16:0, 2-16:1) -> H+ + palmitoleate + 1-acylglycerophosphoethanolamine (16:0) | lipid particle | 3.1.1.3 | TGL4 [YKR089C] | 22345606
PE phospholipase A2 (1-16:1, 2-16:1), lipid particle | H2O + phosphatidylethanolamine (1-16:1, 2-16:1) -> H+ + palmitoleate + 1-acylglycerophosphoethanolamine (16:1) | lipid particle | 3.1.1.3 | TGL4 [YKR089C] | 22345606
PE phospholipase A2 (1-18:0, 2-16:1), lipid particle | H2O + phosphatidylethanolamine (1-18:0, 2-16:1) -> H+ + palmitoleate + 1-acylglycerophosphoethanolamine (18:0) | lipid particle | 3.1.1.3 | TGL4 [YKR089C] | 22345606
PE phospholipase A2 (1-18:1, 2-16:1), lipid particle | H2O + phosphatidylethanolamine (1-18:1, 2-16:1) -> H+ + palmitoleate + 1-acylglycerophosphoethanolamine (18:1) | lipid particle | 3.1.1.3 | TGL4 [YKR089C] | 22345606
PE phospholipase A2 (1-16:0, 2-18:1), lipid particle | H2O + phosphatidylethanolamine (1-16:0, 2-18:1) -> H+ + oleate + 1-acylglycerophosphoethanolamine (16:0) | lipid particle | 3.1.1.3 | TGL4 [YKR089C] | 22345606
PE phospholipase A2 (1-16:1, 2-18:1), lipid particle | H2O + phosphatidylethanolamine (1-16:1, 2-18:1) -> H+ + oleate + 1-acylglycerophosphoethanolamine (16:1) | lipid particle | 3.1.1.3 | TGL4 [YKR089C] | 22345606
PE phospholipase A2 (1-18:0, 2-18:1), lipid particle | H2O + phosphatidylethanolamine (1-18:0, 2-18:1) -> H+ + oleate + 1-acylglycerophosphoethanolamine (18:0) | lipid particle | 3.1.1.3 | TGL4 [YKR089C] | 22345606
PE phospholipase A2 (1-18:1, 2-18:1), lipid particle | H2O + phosphatidylethanolamine (1-18:1, 2-18:1) -> H+ + oleate + 1-acylglycerophosphoethanolamine (18:1) | lipid particle | 3.1.1.3 | TGL4 [YKR089C] | 22345606
PA kinase (1-16:0, 2-16:1), Golgi membrane | phosphatidate (1-16:0, 2-16:1) + H+ + ATP <-> ADP + 1,2-diacylglycerol 3-diphosphate (1-16:0, 2-16:1) | Golgi membrane | - | - | -
PA kinase (1-16:1, 2-16:1), Golgi membrane | phosphatidate (1-16:1, 2-16:1) + H+ + ATP <-> ADP + 1,2-diacylglycerol 3-diphosphate (1-16:1, 2-16:1) | Golgi membrane | - | - | -
PA kinase (1-18:0, 2-16:1), Golgi membrane | phosphatidate (1-18:0, 2-16:1) + H+ + ATP <-> ADP + 1,2-diacylglycerol 3-diphosphate (1-18:0, 2-16:1) | Golgi membrane | - | - | -
PA kinase (1-18:1, 2-16:1), Golgi membrane | phosphatidate (1-18:1, 2-16:1) + H+ + ATP <-> ADP + 1,2-diacylglycerol 3-diphosphate (1-18:1, 2-16:1) | Golgi membrane | - | - | -
PA kinase (1-16:0, 2-18:1), Golgi membrane | phosphatidate (1-16:0, 2-18:1) + H+ + ATP <-> ADP + 1,2-diacylglycerol 3-diphosphate (1-16:0, 2-18:1) | Golgi membrane | - | - | -
PA kinase (1-16:1, 2-18:1), Golgi membrane | phosphatidate (1-16:1, 2-18:1) + H+ + ATP <-> ADP + 1,2-diacylglycerol 3-diphosphate (1-16:1, 2-18:1) | Golgi membrane | - | - | -
PA kinase (1-18:0, 2-18:1), Golgi membrane | phosphatidate (1-18:0, 2-18:1) + H+ + ATP <-> ADP + 1,2-diacylglycerol 3-diphosphate (1-18:0, 2-18:1) | Golgi membrane | - | - | -
PA kinase (1-18:1, 2-18:1), Golgi membrane | phosphatidate (1-18:1, 2-18:1) + H+ + ATP <-> ADP + 1,2-diacylglycerol 3-diphosphate (1-18:1, 2-18:1) | Golgi membrane | - | - | -
acyl-CoA:sn-glycerol-3-phosphate 1-O-acyltransferase | Acyl-CoA + 1-acyl-sn-glycerol 3-phosphate <-> coenzyme A + 1,2-diacyl-sn-glycerol 3-phosphate | endoplasmic reticulum | 2.3.1.51 | ICT1 [YLR099C] or LOA1 [YPR139C] | -
D-Glyceraldehyde:NAD+ oxidoreductase | D-glyceraldehyde + H2O + NAD <-> 2 H+ + NADH + D-Glycerate | cytoplasm | 1.2.1.3 | HFD1 [YMR110C] | -
Glycerol-2-phosphate phosphohydrolase | H2O + glycerol 2-phosphate(2-) -> glycerol + phosphate | cytoplasm | 3.1.3.19 | - | -
glycerol-1-phosphate phosphohydrolase | H2O + glycerol 1-phosphate -> glycerol + phosphate | cytoplasm | - | GPP1 [YIL053W] or GPP2 [YER062C] | -
PA phosphatase (1-16:0, 2-16:1), vacuolar membrane | phosphatidate (1-16:0, 2-16:1) + H2O -> phosphate + diglyceride (1-16:0, 2-16:1) + 2 H+ | vacuolar membrane | 3.1.3.4, 3.1.3.81 | DPP1 [YDR284C] | 22345606
PA phosphatase (1-16:0, 2-18:1), vacuolar membrane | H2O + phosphatidate (1-16:0, 2-18:1) -> phosphate + diglyceride (1-16:0, 2-18:1) + 2 H+ | vacuolar membrane | 3.1.3.4, 3.1.3.81 | DPP1 [YDR284C] | 22345606
PA phosphatase (1-16:1, 2-16:1), vacuolar membrane | H2O + phosphatidate (1-16:1, 2-16:1) -> phosphate + diglyceride (1-16:1, 2-16:1) + 2 H+ | vacuolar membrane | 3.1.3.4, 3.1.3.81 | DPP1 [YDR284C] | 22345606
PA phosphatase (1-16:1, 2-18:1), vacuolar membrane | H2O + phosphatidate (1-16:1, 2-18:1) -> phosphate + diglyceride (1-16:1, 2-18:1) + 2 H+ | vacuolar membrane | 3.1.3.4, 3.1.3.81 | DPP1 [YDR284C] | 22345606
PA phosphatase (1-18:0, 2-16:1), vacuolar membrane | H2O + phosphatidate (1-18:0, 2-16:1) -> phosphate + diglyceride (1-18:0, 2-16:1) + 2 H+ | vacuolar membrane | 3.1.3.4, 3.1.3.81 | DPP1 [YDR284C] | 22345606
PA phosphatase (1-18:0, 2-18:1), vacuolar membrane | H2O + phosphatidate (1-18:0, 2-18:1) -> phosphate + diglyceride (1-18:0, 2-18:1) + 2 H+ | vacuolar membrane | 3.1.3.4, 3.1.3.81 | DPP1 [YDR284C] | 22345606
PA phosphatase (1-18:1, 2-16:1), vacuolar membrane | H2O + phosphatidate (1-18:1, 2-16:1) -> phosphate + diglyceride (1-18:1, 2-16:1) + 2 H+ | vacuolar membrane | 3.1.3.4, 3.1.3.81 | DPP1 [YDR284C] | 22345606
PA phosphatase (1-18:1, 2-18:1), vacuolar membrane | H2O + phosphatidate (1-18:1, 2-18:1) -> phosphate + diglyceride (1-18:1, 2-18:1) + 2 H+ | vacuolar membrane | 3.1.3.4, 3.1.3.81 | DPP1 [YDR284C] | 22345606
DGPP phosphatase (1-16:0, 2-16:1), vacuolar membrane | H2O + 1,2-diacylglycerol 3-diphosphate (1-16:0, 2-16:1) -> phosphatidate (1-16:0, 2-16:1) + phosphate + 2 H+ | vacuolar membrane | 3.1.3.4, 3.1.3.81 | DPP1 [YDR284C] | 22345606
PA kinase (1-16:0, 2-16:1), vacuolar membrane | phosphatidate (1-16:0, 2-16:1) + H+ + ATP <-> ADP + 1,2-diacylglycerol 3-diphosphate (1-16:0, 2-16:1) | vacuolar membrane | - | - | -
DGPP phosphatase (1-16:1, 2-16:1), vacuolar membrane | H2O + 1,2-diacylglycerol 3-diphosphate (1-16:1, 2-16:1) -> phosphate + phosphatidate (1-16:1, 2-16:1) + 2 H+ | vacuolar membrane | 3.1.3.4, 3.1.3.81 | DPP1 [YDR284C] | 22345606
PA kinase (1-16:1, 2-16:1), vacuolar membrane | phosphatidate (1-16:1, 2-16:1) + H+ + ATP <-> ADP + 1,2-diacylglycerol 3-diphosphate (1-16:1, 2-16:1) | vacuolar membrane | - | - | -
DGPP phosphatase (1-18:0, 2-16:1), vacuolar membrane | H2O + 1,2-diacylglycerol 3-diphosphate (1-18:0, 2-16:1) -> phosphate + phosphatidate (1-18:0, 2-16:1) + 2 H+ | vacuolar membrane | 3.1.3.4, 3.1.3.81 | DPP1 [YDR284C] | 22345606
PA kinase (1-18:0, 2-16:1), vacuolar membrane | phosphatidate (1-18:0, 2-16:1) + H+ + ATP <-> ADP + 1,2-diacylglycerol 3-diphosphate (1-18:0, 2-16:1) | vacuolar membrane | - | - | -
DGPP phosphatase (1-18:1, 2-16:1), vacuolar membrane | H2O + 1,2-diacylglycerol 3-diphosphate (1-18:1, 2-16:1) -> phosphate + phosphatidate (1-18:1, 2-16:1) + 2 H+ | vacuolar membrane | 3.1.3.4, 3.1.3.81 | DPP1 [YDR284C] | 22345606
PA kinase (1-18:1, 2-16:1), vacuolar membrane | phosphatidate (1-18:1, 2-16:1) + H+ + ATP <-> ADP + 1,2-diacylglycerol 3-diphosphate (1-18:1, 2-16:1) | vacuolar membrane | - | - | -
DGPP phosphatase (1-16:0, 2-18:1), vacuolar membrane | H2O + 1,2-diacylglycerol 3-diphosphate (1-16:0, 2-18:1) -> phosphate + phosphatidate (1-16:0, 2-18:1) + 2 H+ | vacuolar membrane | 3.1.3.4, 3.1.3.81 | DPP1 [YDR284C] | 22345606
PA kinase (1-16:0, 2-18:1), vacuolar membrane | phosphatidate (1-16:0, 2-18:1) + H+ + ATP <-> ADP + 1,2-diacylglycerol 3-diphosphate (1-16:0, 2-18:1) | vacuolar membrane | - | - | -
DGPP phosphatase (1-16:1, 2-18:1), vacuolar membrane | H2O + 1,2-diacylglycerol 3-diphosphate (1-16:1, 2-18:1) -> phosphate + phosphatidate (1-16:1, 2-18:1) + 2 H+ | vacuolar membrane | 3.1.3.4, 3.1.3.81 | DPP1 [YDR284C] | 22345606
PA kinase (1-16:1, 2-18:1), vacuolar membrane | phosphatidate (1-16:1, 2-18:1) + H+ + ATP <-> ADP + 1,2-diacylglycerol 3-diphosphate (1-16:1, 2-18:1) | vacuolar membrane | - | - | -
DGPP phosphatase (1-18:0, 2-18:1), vacuolar membrane | H2O + 1,2-diacylglycerol 3-diphosphate (1-18:0, 2-18:1) -> phosphate + phosphatidate (1-18:0, 2-18:1) + 2 H+ | vacuolar membrane | 3.1.3.4, 3.1.3.81 | DPP1 [YDR284C] | 22345606
PA kinase (1-18:0, 2-18:1), vacuolar membrane | phosphatidate (1-18:0, 2-18:1) + H+ + ATP <-> ADP + 1,2-diacylglycerol 3-diphosphate (1-18:0, 2-18:1) | vacuolar membrane | - | - | -
DGPP phosphatase (1-18:1, 2-18:1), vacuolar membrane | H2O + 1,2-diacylglycerol 3-diphosphate (1-18:1, 2-18:1) -> phosphate + phosphatidate (1-18:1, 2-18:1) + 2 H+ | vacuolar membrane | 3.1.3.4, 3.1.3.81 | DPP1 [YDR284C] | 22345606
PA kinase (1-18:1, 2-18:1), vacuolar membrane | phosphatidate (1-18:1, 2-18:1) + H+ + ATP <-> ADP + 1,2-diacylglycerol 3-diphosphate (1-18:1, 2-18:1) | vacuolar membrane | - | - | -